v4.1.2 (Halion1/dFBA-Y.lipo): Alanine, aspartate and glutamate metabolism
Organism: Yarrowia lipolytica
30 reactions and 21 genes.

reaction | equation | compartment | EC | gene rule | PMID
y000012: 1-pyrroline-5-carboxylate dehydrogenase | 1-pyrroline-5-carboxylate + 2 H2O + NAD <-> H+ + L-glutamate + NADH | mitochondrion | 1.2.1.88 | YALI0B09647g | 387737
y000217: aspartate transaminase | L-glutamate + oxaloacetate -> 2-oxoglutarate + L-aspartate | mitochondrion | 2.6.1.1 | YALI0B02178g or YALI0F29337g | 1482685
y000674: L-alanine transaminase | 2-oxoglutarate + L-alanine <-> L-glutamate + pyruvate | mitochondrion | 2.6.1.2 | YALI0D06325g | -
y000682: L-erythro-4-hydroxyglutamate:2-oxoglutarate aminotransferase | 2-oxoglutarate + erythro-4-hydroxy-L-glutamic acid -> L-glutamate + 4-hydroxy-2-oxoglutarate | mitochondrion | 2.6.1.1 | YALI0B02178g or YALI0F29337g | -
y000151: adenylosuccinate lyase (AICAR) | 5'-phosphoribosyl-4-(N-succinocarboxamide)-5-aminoimidazole -> AICAR + fumarate | cytoplasm | 4.3.2.2 | YALI0B17402g | -
y000152: adenylosuccinate lyase | adenylo-succinate <-> AMP + fumarate | cytoplasm | 4.3.2.2 | YALI0B17402g | -
y000207: argininosuccinate lyase | (N(omega)-L-arginino)succinic acid <-> fumarate + L-arginine | cytoplasm | 4.3.2.1 | YALI0D26367g | -
y000156: alanine glyoxylate aminotransferase | glyoxylate + L-alanine -> L-glycine + pyruvate | cytoplasm | 2.6.1.44 | YALI0E16643g | -
y000672: L-1-pyrroline-3-hydroxy-5-carboxylate dehydrogenase | 1-pyrroline-3-hydroxy-5-carboxylic acid + 2 H2O + NAD <-> erythro-4-hydroxy-L-glutamic acid + H+ + NADH | mitochondrion | 1.2.1.88 | YALI0B09647g | -
y000673: L-4-hydroxyglutamate semialdehyde dehydrogenase | H2O + L-4-hydroxyglutamic semialdehyde + NAD <-> erythro-4-hydroxy-L-glutamic acid + 2 H+ + NADH | mitochondrion | 1.2.1.88 | YALI0B09647g | -
y000068: 4-aminobutyrate transaminase | 2-oxoglutarate + gamma-aminobutyrate -> L-glutamate + succinic semialdehyde | cytoplasm | 2.6.1.19 | YALI0E18238g | 10590462
y000216: aspartate transaminase | 2-oxoglutarate + L-aspartate <-> L-glutamate + oxaloacetate | cytoplasm | 2.6.1.1 | YALI0B02178g or YALI0F29337g | 1859361
y000469: glutamate decarboxylase | H+ + L-glutamate -> CO2 + gamma-aminobutyrate | cytoplasm | 4.1.1.15 | YALI0F08415g | 11031268
y000470: glutamate dehydrogenase (NAD) | H2O + L-glutamate + NAD -> 2-oxoglutarate + ammonium + H+ + NADH | cytoplasm | 1.4.1.2 | YALI0E09603g | 14554197
y000471: glutamate dehydrogenase (NADP) | 2-oxoglutarate + ammonium + H+ + NADPH -> H2O + L-glutamate + NADP(+) | cytoplasm | 1.4.1.4 | YALI0F17820g | -
y000476: glutamine synthetase | ammonium + ATP + L-glutamate -> ADP + H+ + L-glutamine + phosphate | cytoplasm | 6.3.1.2 | YALI0F00506g | 9611819
y000211: asparagine synthase (glutamine-hydrolysing) | ATP + H2O + L-aspartate + L-glutamine -> AMP + diphosphate + H+ + L-asparagine + L-glutamate | cytoplasm | 6.3.5.4 | YALI0A13387g | 9881155
y000679: L-asparaginase | H2O + L-asparagine <-> ammonium + L-aspartate | cytoplasm | 3.5.1.1 | - | 8026756
y000153: adenylosuccinate synthase | GTP + IMP + L-aspartate -> adenylo-succinate + GDP + 2 H+ + phosphate | cytoplasm | 6.3.4.4 | YALI0E28963g | -
y000208: argininosuccinate synthase | ATP + L-aspartate + L-citrulline <-> (N(omega)-L-arginino)succinic acid + AMP + diphosphate + H+ | cytoplasm | 6.3.4.5 | - | 35347
y000214: aspartate carbamoyltransferase | carbamoyl phosphate + L-aspartate -> H+ + N-carbamoyl-L-aspartate + phosphate | cytoplasm | 2.1.3.2, 6.3.5.5 | YALI0C23969g or YALI0D07370g or YALI0E09493g | -
y000250: carbamoyl-phosphate synthase (glutamine-hydrolysing) | 2 ATP + bicarbonate + H2O + L-glutamine -> 2 ADP + carbamoyl phosphate + 2 H+ + L-glutamate + phosphate | cytoplasm | 2.1.3.2, 6.3.5.5 | YALI0E09493g or (YALI0C23969g and YALI0D07370g) | -
y000472: glutamate synthase (NADH2) | 2-oxoglutarate + H+ + L-glutamine + NADH -> 2 L-glutamate + NAD | cytoplasm | 1.4.1.14 | YALI0B19998g | 9657994
y000477: glutamine-fructose-6-phosphate transaminase | D-fructose 6-phosphate + L-glutamine -> alpha-D-glucosamine 6-phosphate + L-glutamate | cytoplasm | 2.6.1.16 | YALI0B21428g | 2656689
y000915: phosphoribosylpyrophosphate amidotransferase | H2O + L-glutamine + PRPP -> 5-phosphoribosylamine + diphosphate + L-glutamate | cytoplasm | 2.4.2.14 | YALI0B15304g | -
y001023: succinate-semialdehyde dehydrogenase (NADP) | H2O + NADP(+) + succinic semialdehyde -> 2 H+ + NADPH + succinate | cytoplasm | 1.2.1.16 | YALI0F26191g | 11031268
y000681: L-erythro-4-hydroxyglutamate:2-oxoglutarate aminotransferase | 2-oxoglutarate + erythro-4-hydroxy-L-glutamic acid -> L-glutamate + 4-hydroxy-2-oxoglutarate | cytoplasm | 2.6.1.1 | YALI0B02178g or YALI0F29337g | -
y000218: aspartate transaminase | 2-oxoglutarate + L-aspartate <-> L-glutamate + oxaloacetate | peroxisome | 2.6.1.1 | YALI0B02178g or YALI0F29337g | 9288922
y001065: tyrosine transaminase | 3-(4-hydroxyphenyl)pyruvate + L-glutamate -> 2-oxoglutarate + L-tyrosine | peroxisome | 2.6.1.1 | YALI0B02178g or YALI0F29337g | -
y000683: L-erythro-4-hydroxyglutamate:2-oxoglutarate aminotransferase | 2-oxoglutarate + erythro-4-hydroxy-L-glutamic acid -> 4-hydroxy-2-oxoglutarate + L-glutamate | peroxisome | 2.6.1.1 | YALI0B02178g or YALI0F29337g | -

Genes: YALI0B09647g, YALI0E18238g, YALI0B17402g, YALI0E28963g, YALI0E16643g, YALI0D26367g, YALI0A13387g, YALI0C23969g, YALI0D07370g, YALI0E09493g, YALI0B02178g, YALI0F29337g, YALI0F08415g, YALI0E09603g, YALI0F17820g, YALI0B19998g, YALI0F00506g, YALI0B21428g, YALI0D06325g, YALI0B15304g, YALI0F26191g